One subsystem of AGORA2 Staphylococcus epidermidis VCU105, a genome-scale metabolic model of Staphylococcus epidermidis VCU105, version 2.01: 160 reactions and 137 genes.

reaction | equation | compartment | EC | gene rule | PMID
2-Oxobutanoate transport via proton symport, reversible | 2-Oxobutanoate [extracellular space] + H+ [extracellular space] ⇌ 2-Oxobutanoate [cytosol] + H+ [cytosol] | several | - | - | -
Acetaldehyde Reversible Transport | Acetaldehyde [extracellular space] ⇌ Acetaldehyde [cytosol] | several | - | - | -
N-Acetyl-D-glucosamine transport via PEP:Pyr PTS | N-acetyl-D-glucosamine [extracellular space] + Phosphoenolpyruvate [cytosol] → N-acetyl-D-glucosamine 6-phosphate(2-) [cytosol] + Pyruvate [cytosol] | several | 2.7.1.69 | SEVCU105_RS04875 and unknown gene and SEVCU105_RS05845 and SEVCU105_RS05845 | -
R acetoin diffusion | (R)-Acetoin [extracellular space] ⇌ (R)-Acetoin [cytosol] | several | - | - | -
acetate transporter | Acetate [extracellular space] ⇌ Acetate [cytosol] | several | - | - | -
Adenosine Transport Cnt3 | Adenosine [extracellular space] + H+ [extracellular space] ⇌ Adenosine [cytosol] + H+ [cytosol] | several | - | SEVCU105_RS05010 | -
Adenosylcobalamin transport via ABC system | Adenosylcobalamin [extracellular space] + ATP [cytosol] + H2O [cytosol] → Adenosylcobalamin [cytosol] + ADP [cytosol] + H+ [cytosol] + phosphate [cytosol] | several | - | 904328.3.1963_55.peg | -
2-oxoglutarate reversible transport via symport | 2-Oxoglutarate [extracellular space] + H+ [extracellular space] ⇌ 2-Oxoglutarate [cytosol] + H+ [cytosol] | several | - | SEVCU105_RS03320 | -
L-alanyl-L-aspartate transport via ABC system | L-alanyl-L-aspartate [extracellular space] + ATP [cytosol] + H2O [cytosol] → ADP [cytosol] + L-alanyl-L-aspartate [cytosol] + H+ [cytosol] + phosphate [cytosol] | several | - | SEVCU105_RS06455 or SEVCU105_RS06445 or SEVCU105_RS06450 or SEVCU105_RS03110 or SEVCU105_RS06460 | -
L-alanyl-L-glutamine transport via ABC system | L-alanyl-L-glutamine [extracellular space] + ATP [cytosol] + H2O [cytosol] → ADP [cytosol] + L-alanyl-L-glutamine [cytosol] + H+ [cytosol] + phosphate [cytosol] | several | - | SEVCU105_RS06455 or SEVCU105_RS06445 or SEVCU105_RS06450 or SEVCU105_RS03110 or SEVCU105_RS06460 | -
L-alanyl-L-glutamate transport via ABC system | L-alanyl-L-glutamate [extracellular space] + ATP [cytosol] + H2O [cytosol] → ADP [cytosol] + L-alanyl-L-glutamate [cytosol] + H+ [cytosol] + phosphate [cytosol] | several | - | SEVCU105_RS06455 or SEVCU105_RS06445 or SEVCU105_RS06450 or SEVCU105_RS03110 or SEVCU105_RS06460 | -
L-alanylglycine transport via ABC system | L-alanylglycine [extracellular space] + ATP [cytosol] + H2O [cytosol] → ADP [cytosol] + L-alanylglycine [cytosol] + H+ [cytosol] + phosphate [cytosol] | several | - | SEVCU105_RS06455 or SEVCU105_RS06445 or SEVCU105_RS06450 or SEVCU105_RS03110 or SEVCU105_RS06460 | -
L-alanyl-L-histidine transport via ABC system | L-alanyl-L-histidine [extracellular space] + ATP [cytosol] + H2O [cytosol] → ADP [cytosol] + L-alanyl-L-histidine [cytosol] + H+ [cytosol] + phosphate [cytosol] | several | - | SEVCU105_RS06455 or SEVCU105_RS06445 or SEVCU105_RS06450 or SEVCU105_RS03110 or SEVCU105_RS06460 | -
L-alanyl-L-leucine transport via ABC system | L-alanyl-L-leucine [extracellular space] + ATP [cytosol] + H2O [cytosol] → ADP [cytosol] + L-alanyl-L-leucine [cytosol] + H+ [cytosol] + phosphate [cytosol] | several | - | SEVCU105_RS06455 or SEVCU105_RS06445 or SEVCU105_RS06450 or SEVCU105_RS03110 or SEVCU105_RS06460 | -
Transport of Alanine via Pat4 | L-alanine [extracellular space] ⇌ L-alanine [cytosol] | several | - | 904328.3.161.peg or 904328.3.506.peg or 904328.3.944.peg | -
L-alanyl-L-threonine transport via ABC system | L-alanyl-L-threonine [extracellular space] + ATP [cytosol] + H2O [cytosol] → ADP [cytosol] + L-alanyl-L-threonine [cytosol] + H+ [cytosol] + phosphate [cytosol] | several | - | SEVCU105_RS06455 or SEVCU105_RS06445 or SEVCU105_RS06450 or SEVCU105_RS03110 or SEVCU105_RS06460 | -
L-alanine transport in via proton symport | L-alanine [extracellular space] + H+ [extracellular space] → L-alanine [cytosol] + H+ [cytosol] | several | - | SEVCU105_RS04625 | -
Allatoin transport in via proton symport | Allantoin [extracellular space] + H+ [extracellular space] ⇌ Allantoin [cytosol] + H+ [cytosol] | several | - | SEVCU105_RS07000 or WP_002470346.1 | -
arbutin transport via PEP:Pyr PTS | Arbutin [extracellular space] + Phosphoenolpyruvate [cytosol] → Arbutin 6-phosphate [cytosol] + Pyruvate [cytosol] | several | - | unknown genes and SEVCU105_RS04875 and unknown genes | -
L-arabinose transport via ABC system | L-arabinose [extracellular space] + ATP [cytosol] + H2O [cytosol] → ADP [cytosol] + L-arabinose [cytosol] + H+ [cytosol] + phosphate [cytosol] | several | 3.6.3.17 | SEVCU105_RS01905 | -
arsenobetaine transport in via ABC system | Arsenobetaine [extracellular space] + ATP [cytosol] + H2O [cytosol] → ADP [cytosol] + Arsenobetaine [cytosol] + H+ [cytosol] + phosphate [cytosol] | several | - | unknown gene and SEVCU105_RS03600 and unknown gene | -
arsenobetaine transport in via proton symport | Arsenobetaine [extracellular space] + H+ [extracellular space] ⇌ Arsenobetaine [cytosol] + H+ [cytosol] | several | - | SEVCU105_RS07795 or SEVCU105_RS04595 | -
arsenite transport via diffusion | arsenite [extracellular space] ⇌ arsenite [cytosol] | several | - | SEVCU105_RS02760 or SEVCU105_RS02755 | -
Arsenate transport via permease | arsenate [extracellular space] ⇌ arsenate [cytosol] | several | - | SEVCU105_RS02760 or SEVCU105_RS02755 | -
L-aspartate reversible transport via proton symport | L-aspartate [extracellular space] + H+ [extracellular space] ⇌ L-aspartate [cytosol] + H+ [cytosol] | several | - | SEVCU105_RS09910 | -
Benzamide transport via proton symport | Benzamide [extracellular space] + H+ [extracellular space] ⇌ Benzamide [cytosol] + H+ [cytosol] | several | - | - | -
beta-glucuronidase reaction product export Benzoate | benzoate [cytosol] → benzoate [extracellular space] | several | - | - | -
Calcium transport via proton antiport, irreversible | calcium(2+) [extracellular space] + H+ [cytosol] → calcium(2+) [cytosol] + H+ [extracellular space] | several | - | - | -
L-cysteinylglycine transport via ABC system | ATP [cytosol] + L-cysteinylglycine [extracellular space] + H2O [cytosol] → ADP [cytosol] + L-cysteinylglycine [cytosol] + H+ [cytosol] + phosphate [cytosol] | several | - | SEVCU105_RS06455 or SEVCU105_RS06445 or SEVCU105_RS06450 or SEVCU105_RS03110 or SEVCU105_RS06460 | -
choline transport via ABC system | ATP [cytosol] + Choline [extracellular space] + H2O [cytosol] → ADP [cytosol] + Choline [cytosol] + H+ [cytosol] + phosphate [cytosol] | several | - | ((SEVCU105_RS03180 or SEVCU105_RS09665) and (SEVCU105_RS09680 or SEVCU105_RS03195) and (SEVCU105_RS09670 or SEVCU105_RS03185) and (SEVCU105_RS09675 or SEVCU105_RS03190)) or SEVCU105_RS03605 | -
choline transport via proton symport, reversible | Choline [extracellular space] + H+ [extracellular space] ⇌ Choline [cytosol] + H+ [cytosol] | several | - | SEVCU105_RS07915 | -
Choline ABC transport | ATP [cytosol] + Choline sulfate [extracellular space] + H2O [cytosol] → ADP [cytosol] + Choline sulfate [cytosol] + H+ [cytosol] + phosphate [cytosol] | several | - | (SEVCU105_RS09670 or SEVCU105_RS03185) and (SEVCU105_RS09675 or SEVCU105_RS03190) and (SEVCU105_RS03195 or SEVCU105_RS09680) and (SEVCU105_RS09665 or SEVCU105_RS03180) | -
CO2 Transporter via Diffusion | CO2 [extracellular space] ⇌ CO2 [cytosol] | several | - | - | -
cobalt transport in/out via permease (no H+) | Co2+ [cytosol] ⇌ Co2+ [extracellular space] | several | - | SEVCU105_RS10085 or SEVCU105_RS09940 | -
L-carnitine transport via ABC system | ATP [cytosol] + L-Carnitine [extracellular space] + H2O [cytosol] → ADP [cytosol] + L-Carnitine [cytosol] + H+ [cytosol] + phosphate [cytosol] | several | - | (SEVCU105_RS09675 or SEVCU105_RS03190) and (SEVCU105_RS09670 or SEVCU105_RS03185) and (SEVCU105_RS03195 or SEVCU105_RS09680) and (SEVCU105_RS03180 or SEVCU105_RS09665) | -
cytosine transport in via proton symport | cytosine [extracellular space] + H+ [extracellular space] → cytosine [cytosol] + H+ [cytosol] | several | - | SEVCU105_RS07000 | -
Crotono-betaine ABC transport | ATP [cytosol] + crotonobetaine [extracellular space] + H2O [cytosol] → ADP [cytosol] + crotonobetaine [cytosol] + H+ [cytosol] + phosphate [cytosol] | several | - | unknown gene and SEVCU105_RS03600 and unknown gene | -
L-cysteine reversible transport via proton symport | L-cysteine [extracellular space] + H+ [extracellular space] ⇌ L-cysteine [cytosol] + H+ [cytosol] | several | - | - | -
Cytidine Transport in via Proton Symport, Reversible | Cytidine [extracellular space] + H+ [extracellular space] ⇌ Cytidine [cytosol] + H+ [cytosol] | several | - | SEVCU105_RS05010 | -
diacetyl transport out via proton antiport | Diacetyl [cytosol] + H+ [extracellular space] → Diacetyl [extracellular space] + H+ [cytosol] | several | - | - | -
deoxyadenosine transport in via proton symport reversible | 2-deoxyadenosine [extracellular space] + H+ [extracellular space] ⇌ 2-deoxyadenosine [cytosol] + H+ [cytosol] | several | - | SEVCU105_RS05010 and unknown gene | -
D-Alanine Transport via Proton Symport | D-alanine [extracellular space] + H+ [extracellular space] ⇌ D-alanine [cytosol] + H+ [cytosol] | several | - | (SEVCU105_RS08080 or SEVCU105_RS05990 or EQW00_RS02040 or WP_001830761.1 or SEVCU105_RS09730) or SEVCU105_RS04625 or ((SEVCU105_RS09730 or EQW00_RS02040 or WP_001830761.1 or SEVCU105_RS05990 or SEVCU105_RS08080) and unknown gene) | -
deoxycytidine transport in via proton symport reversible | Deoxycytidine [extracellular space] + H+ [extracellular space] ⇌ Deoxycytidine [cytosol] + H+ [cytosol] | several | - | SEVCU105_RS05010 | -
Gemcitabine (2,2-difluorodeoxycytidine) Purine nucleoside ABC transporter | ATP [cytosol] + Gemcitabine [extracellular space] + H2O [cytosol] → ADP [cytosol] + Gemcitabine [cytosol] + H+ [cytosol] + phosphate [cytosol] | several | - | - | -
2,2-Difluorodeoxyuridine export | 2,2-Difluorodeoxyuridine [cytosol] → 2,2-Difluorodeoxyuridine [extracellular space] | several | - | - | -
deoxyguanosine transport in via proton symport | Deoxyguanosine [extracellular space] + H+ [extracellular space] → Deoxyguanosine [cytosol] + H+ [cytosol] | several | - | SEVCU105_RS05010 | -
deoxyinosine transport in via proton symport | Deoxyinosine [extracellular space] + H+ [extracellular space] → Deoxyinosine [cytosol] + H+ [cytosol] | several | - | SEVCU105_RS05010 | -
Deoxyribose transport via ABC system | ATP [cytosol] + 2-deoxy-D-ribose [extracellular space] + H2O [cytosol] → ADP [cytosol] + 2-deoxy-D-ribose [cytosol] + H+ [cytosol] + phosphate [cytosol] | several | - | unknown genes and SEVCU105_RS09360 | -
d_Serine transport via proton symport | H+ [extracellular space] + D-serine [extracellular space] ⇌ H+ [cytosol] + D-serine [cytosol] | several | - | SEVCU105_RS09730 or WP_001830761.1 or EQW00_RS02040 or SEVCU105_RS05990 or SEVCU105_RS08080 | -
deoxyuridine transport in via proton symport | Deoxyuridine [extracellular space] + H+ [extracellular space] → Deoxyuridine [cytosol] + H+ [cytosol] | several | - | SEVCU105_RS05010 | -
D-Lactate Transport via Proton Symport | H+ [extracellular space] + D-lactate [extracellular space] ⇌ H+ [cytosol] + D-lactate [cytosol] | several | - | - | -
ethanol reversible transport via proton symport | Ethanol [extracellular space] + H+ [extracellular space] ⇌ Ethanol [cytosol] + H+ [cytosol] | several | - | - | -
iron (II) transport via ABC system | ATP [cytosol] + Fe2+ [extracellular space] + H2O [cytosol] → ADP [cytosol] + Fe2+ [cytosol] + H+ [cytosol] + phosphate [cytosol] | several | - | SEVCU105_RS03055 or (WP_002456696.1 or SEVCU105_RS09235) | -
iron (III) transport via ABC system | ATP [cytosol] + Fe3+ [extracellular space] + H2O [cytosol] → ADP [cytosol] + Fe3+ [cytosol] + H+ [cytosol] + phosphate [cytosol] | several | 3.6.3.30 | - | -
Ferrichrome transport via ABC module | ATP [cytosol] + Ferrichrome [extracellular space] + H2O [cytosol] → ADP [cytosol] + Ferrichrome [cytosol] + H+ [cytosol] + phosphate [cytosol] | several | - | (SEVCU105_RS03680 and SEVCU105_RS03675 and (SEVCU105_RS03670 or SEVCU105_RS03665)) or (SEVCU105_RS01000 and SEVCU105_RS01005) or SEVCU105_RS00995 | -
iron (III) dicitrate transport via ABC system | ATP [cytosol] + 2 Citrate [extracellular space] + Fe3+ [extracellular space] + H2O [cytosol] → ADP [cytosol] + 2 Citrate [cytosol] + Fe3+ [cytosol] + H+ [cytosol] + phosphate [cytosol] | several | - | SEVCU105_RS02540 | -
Folate Transport by ABCa11 | ATP [cytosol] + Folate [cytosol] + H2O [cytosol] → ADP [cytosol] + Folate [extracellular space] + H+ [cytosol] + phosphate [cytosol] | several | - | 904328.3.1988_26.peg or 904328.3.1989_27.peg or 904328.3.1990_27.peg | -
formate transport in via proton symport | Formate [extracellular space] + H+ [extracellular space] ⇌ Formate [cytosol] + H+ [cytosol] | several | - | SEVCU105_RS09815 | -
D-fructose transport via PEP:Pyr PTS | D-Fructose [extracellular space] + Phosphoenolpyruvate [cytosol] → D-Fructose 1-phosphate [cytosol] + Pyruvate [cytosol] | several | - | SEVCU105_RS04875 and unknown gene and SEVCU105_RS09150 and SEVCU105_RS09150 and SEVCU105_RS09150 | -
Galactitol transport via PEP:Pyr PTS | galactitol [extracellular space] + Phosphoenolpyruvate [cytosol] → Galactitol 1-phosphate [cytosol] + Pyruvate [cytosol] | several | - | unknown genes and SEVCU105_RS04875 | -
D-glucosamine transport via PEP:Pyr PTS | D-Glucosamine [extracellular space] + Phosphoenolpyruvate [cytosol] → D-Glucosamine 6-phosphate [cytosol] + Pyruvate [cytosol] | several | - | SEVCU105_RS04875 and unknown gene | -
gbbtn[c] ABC transport | ATP [cytosol] + gamma-butyrobetaine [extracellular space] + H2O [cytosol] → ADP [cytosol] + gamma-butyrobetaine [cytosol] + H+ [cytosol] + phosphate [cytosol] | several | - | unknown gene and SEVCU105_RS03600 and unknown gene | -
D-gluconate transport via proton symport, reversible | D-gluconate [extracellular space] + H+ [extracellular space] ⇌ D-gluconate [cytosol] + H+ [cytosol] | several | - | SEVCU105_RS09545 | -
D-glucose transport via ABC system | ATP [cytosol] + D-glucose [extracellular space] + H2O [cytosol] → ADP [cytosol] + D-glucose [cytosol] + H+ [cytosol] + phosphate [cytosol] | several | 3.6.3.17 | SEVCU105_RS01905 | -
D-glucose transport via PEP:Pyr PTS | D-glucose [extracellular space] + Phosphoenolpyruvate [cytosol] → D-Glucose 6-phosphate [cytosol] + Pyruvate [cytosol] | several | - | (SEVCU105_RS09295 and SEVCU105_RS09295 and (SEVCU105_RS01875 or SEVCU105_RS09295)) or ((SEVCU105_RS09295 or SEVCU105_RS01875) and unknown gene and SEVCU105_RS09295 and SEVCU105_RS04875 and SEVCU105_RS09295) | -
L-glutamine transport via ABC system | ATP [cytosol] + L-glutamine [extracellular space] + H2O [cytosol] → ADP [cytosol] + L-glutamine [cytosol] + H+ [cytosol] + phosphate [cytosol] | several | 3.6.3.21 | 904328.3.1069_24.peg | -
L-glutamate transport via ABC system | ATP [cytosol] + L-glutamate [extracellular space] + H2O [cytosol] → ADP [cytosol] + L-glutamate [cytosol] + H+ [cytosol] + phosphate [cytosol] | several | 3.6.3.21 | SEVCU105_RS05360 | -
L-glutamate transport via proton symport, reversible | L-glutamate [extracellular space] + H+ [extracellular space] ⇌ L-glutamate [cytosol] + H+ [cytosol] | several | - | SEVCU105_RS09910 | -
Glycyl-L-asparagine transport via ABC system | ATP [cytosol] + Glycyl-L-asparagine [extracellular space] + H2O [cytosol] → ADP [cytosol] + Glycyl-L-asparagine [cytosol] + H+ [cytosol] + phosphate [cytosol] | several | - | SEVCU105_RS06455 or SEVCU105_RS06445 or SEVCU105_RS06450 or SEVCU105_RS03110 or SEVCU105_RS06460 | -
Glycyl-L-aspartate transport via ABC system | ATP [cytosol] + Glycyl-L-aspartate [extracellular space] + H2O [cytosol] → ADP [cytosol] + Glycyl-L-aspartate [cytosol] + H+ [cytosol] + phosphate [cytosol] | several | - | SEVCU105_RS06455 or SEVCU105_RS06445 or SEVCU105_RS06450 or SEVCU105_RS03110 or SEVCU105_RS06460 | -
Glycine betaine transport via ABC system | ATP [cytosol] + glycine betaine [extracellular space] + H2O [cytosol] → ADP [cytosol] + glycine betaine [cytosol] + H+ [cytosol] + phosphate [cytosol] | several | - | (unknown gene and SEVCU105_RS03600 and unknown gene) or SEVCU105_RS03600 | -
Glycine betaine transport via proton symport, reversible | glycine betaine [extracellular space] + H+ [extracellular space] ⇌ glycine betaine [cytosol] + H+ [cytosol] | several | - | SEVCU105_RS07795 or SEVCU105_RS04595 | -
glycerol-3-phosphate transport in via proton symport irreversible | Glycerol 3-phosphate [extracellular space] + H+ [extracellular space] → Glycerol 3-phosphate [cytosol] + H+ [cytosol] | several | - | WP_002456677.1 or SEVCU105_RS09530 | -
Gly-Cys ABC transporter | ATP [cytosol] + Gly-Cys [extracellular space] + H2O [cytosol] → ADP [cytosol] + Gly-Cys [cytosol] + H+ [cytosol] + phosphate [cytosol] | several | - | SEVCU105_RS06455 or SEVCU105_RS06445 or SEVCU105_RS06450 or SEVCU105_RS03110 or SEVCU105_RS06460 | -
Glycerol Transport via Channel | Glycerol [cytosol] ⇌ Glycerol [extracellular space] | several | - | SEVCU105_RS08910 | -
Glycyl-L-glutamine transport via ABC system | ATP [cytosol] + Glycyl-L-glutamine [extracellular space] + H2O [cytosol] → ADP [cytosol] + Glycyl-L-glutamine [cytosol] + H+ [cytosol] + phosphate [cytosol] | several | - | SEVCU105_RS06455 or SEVCU105_RS06445 or SEVCU105_RS06450 or SEVCU105_RS03110 or SEVCU105_RS06460 | -
Glycyl-L-glutamate transport via ABC system | ATP [cytosol] + Glycyl-L-glutamate [extracellular space] + H2O [cytosol] → ADP [cytosol] + Glycyl-L-glutamate [cytosol] + H+ [cytosol] + phosphate [cytosol] | several | - | SEVCU105_RS06455 or SEVCU105_RS06445 or SEVCU105_RS06450 or SEVCU105_RS03110 or SEVCU105_RS06460 | -
Transport of Glycylleucine by the Apical Pept1 Amino Acid Transporters | Glycylleucine [extracellular space] + H+ [extracellular space] → Glycylleucine [cytosol] + H+ [cytosol] | several | - | SEVCU105_RS06455 or SEVCU105_RS06445 or SEVCU105_RS06450 or SEVCU105_RS03110 or SEVCU105_RS06460 | -
Glycyl-L-methionine transport via ABC system | ATP [cytosol] + Glycyl-L-methionine [extracellular space] + H2O [cytosol] → ADP [cytosol] + Glycyl-L-methionine [cytosol] + H+ [cytosol] + phosphate [cytosol] | several | - | SEVCU105_RS06455 or SEVCU105_RS06445 or SEVCU105_RS06450 or SEVCU105_RS03110 or SEVCU105_RS06460 | -
Glycyl-L-phenylalanine transport via ABC system | ATP [cytosol] + Glycylphenylalanine [extracellular space] + H2O [cytosol] → ADP [cytosol] + Glycylphenylalanine [cytosol] + H+ [cytosol] + phosphate [cytosol] | several | - | SEVCU105_RS06455 or SEVCU105_RS06445 or SEVCU105_RS06450 or SEVCU105_RS03110 or SEVCU105_RS06460 | -
Glycyl-L-proline transport via ABC system | ATP [cytosol] + Glycylproline [extracellular space] + H2O [cytosol] → ADP [cytosol] + Glycylproline [cytosol] + H+ [cytosol] + phosphate [cytosol] | several | - | SEVCU105_RS06455 or SEVCU105_RS06445 or SEVCU105_RS06450 or SEVCU105_RS03110 or SEVCU105_RS06460 | -
Glycyl-L-tyrosine transport via ABC system | ATP [cytosol] + Glycyl-L-tyrosine [extracellular space] + H2O [cytosol] → ADP [cytosol] + Glycyl-L-tyrosine [cytosol] + H+ [cytosol] + phosphate [cytosol] | several | - | SEVCU105_RS06455 or SEVCU105_RS06445 or SEVCU105_RS06450 or SEVCU105_RS03110 or SEVCU105_RS06460 | -
Glycine Reversible Transport via Proton Symport | Glycine [extracellular space] + H+ [extracellular space] ⇌ Glycine [cytosol] + H+ [cytosol] | several | - | 904328.3.161_7.peg or 904328.3.506_7.peg or 904328.3.944_7.peg | -
H2O Transport via Diffusion | H2O [extracellular space] ⇌ H2O [cytosol] | several | - | - | -
Heme transport via ABC system | ATP [cytosol] + H2O [cytosol] + Protoheme [extracellular space] → ADP [cytosol] + H+ [cytosol] + Protoheme [cytosol] + phosphate [cytosol] | several | 3.6.3.41 | SEVCU105_RS01005 and SEVCU105_RS00995 and SEVCU105_RS01000 | -
Transport of L-Histidine by Y+ Transporter | L-histidine [cytosol] ⇌ L-histidine [extracellular space] | several | - | 904328.3.57_16.peg or 904328.3.58_16.peg | -
Hydroxymethylpyrimidine transport via ABC | 4-Amino-5-hydroxymethyl-2-methylpyrimidine [extracellular space] + ATP [cytosol] + H2O [cytosol] → 4-Amino-5-hydroxymethyl-2-methylpyrimidine [cytosol] + ADP [cytosol] + H+ [cytosol] + phosphate [cytosol] | several | - | 904328.3.1156_29.peg or 904328.3.1157_28.peg | -
L-isoleucine reversible transport via proton symport | H+ [extracellular space] + L-isoleucine [extracellular space] ⇌ H+ [cytosol] + L-isoleucine [cytosol] | several | - | SEVCU105_RS02365 or SEVCU105_RS01985 or SEVCU105_RS03155 | -
Transport of L-Isoleucine  via Sodium Symport | L-isoleucine [extracellular space] + Sodium [extracellular space] → L-isoleucine [cytosol] + Sodium [cytosol] | several | - | 904328.3.1509_27.peg or 904328.3.1758_27.peg | -
Indole-3-pyruvate decarboxylase | H+ + Indolepyruvate ⇌ CO2 + indol-3-ylacetaldehyde | cytosol | 4.1.1.43, 4.1.1.74 | SEVCU105_RS06930 | -
Inosine Transport in via Proton Symport, Reversible | H+ [extracellular space] + Inosine [extracellular space] ⇌ H+ [cytosol] + Inosine [cytosol] | several | - | SEVCU105_RS05010 | -
Lactose transport via PEP:Pyr PTS | Lactose [extracellular space] + Phosphoenolpyruvate [cytosol] → Lactose 6-phosphate [cytosol] + Pyruvate [cytosol] | several | 2.8.3.1 | SEVCU105_RS00930 or SEVCU105_RS00925 or SEVCU105_RS00930 | -
L-leucine reversible transport via proton symport | H+ [extracellular space] + L-leucine [extracellular space] ⇌ H+ [cytosol] + L-leucine [cytosol] | several | - | SEVCU105_RS01985 or SEVCU105_RS02365 or SEVCU105_RS03155 | -
Transport of L-Leucine via Sodium Symport | L-leucine [extracellular space] + Sodium [extracellular space] → L-leucine [cytosol] + Sodium [cytosol] | several | - | 904328.3.1509_27.peg or 904328.3.1758_27.peg | -
L-lysine transport out via proton antiport (cytoplasm to extracellular) | H+ [extracellular space] + L-lysine [cytosol] → H+ [cytosol] + L-lysine [extracellular space] | several | - | SEVCU105_RS06680 | -
L-Lactate Reversible Transport via Proton Symport | H+ [extracellular space] + L-lactate [extracellular space] ⇌ H+ [cytosol] + L-lactate [cytosol] | several | - | SEVCU105_RS09995 or EQW00_RS02930 | -
na1[c]/malate symporter | L-malate [extracellular space] + Sodium [extracellular space] ⇌ L-malate [cytosol] + Sodium [cytosol] | several | - | SEVCU105_RS03320 | -
L-malate reversible transport via proton symport | H+ [extracellular space] + L-malate [extracellular space] ⇌ H+ [cytosol] + L-malate [cytosol] | several | - | SEVCU105_RS03320 | -
maltose transport via ABC system | ATP [cytosol] + H2O [cytosol] + Maltose [extracellular space] → ADP [cytosol] + H+ [cytosol] + Maltose [cytosol] + phosphate [cytosol] | several | 3.6.3.19 | SEVCU105_RS01905 | -
maltose transport via PEP:Pyr PTS | Maltose [extracellular space] + Phosphoenolpyruvate [cytosol] → Maltose 6-phosphate [cytosol] + Pyruvate [cytosol] | several | - | unknown genes and SEVCU105_RS04875 and unknown gene | -
mannose transport via ABC transporter | ATP [cytosol] + H2O [cytosol] + D-Mannose [extracellular space] → ADP [cytosol] + H+ [cytosol] + D-Mannose [cytosol] + phosphate [cytosol] | several | - | - | -
D-mannose transport via PEP:Pyr PTS | D-Mannose [extracellular space] + Phosphoenolpyruvate [cytosol] → D-Mannose 6-phosphate [cytosol] + Pyruvate [cytosol] | several | - | SEVCU105_RS06855 and SEVCU105_RS06855 and SEVCU105_RS04875 and SEVCU105_RS06855 and unknown gene | -
L-methionyl-L-alanine transport via ABC system | ATP [cytosol] + H2O [cytosol] + L-methionyl-L-alanine [extracellular space] → ADP [cytosol] + H+ [cytosol] + L-methionyl-L-alanine [cytosol] + phosphate [cytosol] | several | - | SEVCU105_RS06455 or SEVCU105_RS06445 or SEVCU105_RS06450 or SEVCU105_RS03110 or SEVCU105_RS06460 | -
D-methionine transport via ABC system | ATP [cytosol] + H2O [cytosol] + D-Methionine [extracellular space] → ADP [cytosol] + H+ [cytosol] + D-Methionine [cytosol] + phosphate [cytosol] | several | - | (SEVCU105_RS04060 or SEVCU105_RS00165) and unknown gene and (SEVCU105_RS04065 or gmpC or WP_002470487.1 or SEVCU105_RS00170) | -
L-methionine S-oxide transport via ABC system | ATP [cytosol] + H2O [cytosol] + L-Methionine Sulfoxide [extracellular space] → ADP [cytosol] + H+ [cytosol] + L-Methionine Sulfoxide [cytosol] + phosphate [cytosol] | several | - | (SEVCU105_RS04060 or SEVCU105_RS00165) and unknown gene and (WP_002470487.1 or gmpC or SEVCU105_RS00170 or SEVCU105_RS04065) | -
L-methionine R-oxide transport via ABC system | ATP [cytosol] + H2O [cytosol] + L-methionine-R-sulfoxide [extracellular space] → ADP [cytosol] + H+ [cytosol] + L-methionine-R-sulfoxide [cytosol] + phosphate [cytosol] | several | - | (SEVCU105_RS00170 or WP_002470487.1 or gmpC or SEVCU105_RS04065) and unknown gene and (SEVCU105_RS04060 or SEVCU105_RS00165) | -
L-methionine transport via ABC system | ATP [cytosol] + H2O [cytosol] + L-methionine [extracellular space] → ADP [cytosol] + H+ [cytosol] + L-methionine [cytosol] + phosphate [cytosol] | several | - | 904328.3.1323_25.peg or 904328.3.1324_24.peg or 904328.3.1325_23.peg or 904328.3.2136_23.peg | -
L-methionine reversible transport via proton symport | H+ [extracellular space] + L-methionine [extracellular space] ⇌ H+ [cytosol] + L-methionine [cytosol] | several | - | 904328.3.68.peg | -
Menaquinone Secretion/ Uptake (Menaquinone 8) | Menaquinone 8 [cytosol] ⇌ Menaquinone 8 [extracellular space] | several | - | - | -
mannitol transport via PEP:Pyr PTS | D-Mannitol [extracellular space] + Phosphoenolpyruvate [cytosol] → D-Mannitol 1-phosphate [cytosol] + Pyruvate [cytosol] | several | - | unknown genes and SEVCU105_RS04875 | -
manganese transport via ABC system | ATP [cytosol] + H2O [cytosol] + Mn2+ [extracellular space] → ADP [cytosol] + H+ [cytosol] + Mn2+ [cytosol] + phosphate [cytosol] | several | 3.6.3.35 | SEVCU105_RS02435 and SEVCU105_RS02445 and SEVCU105_RS02440 and unknown gene | -
manganese transport in via proton symport | H+ [extracellular space] + Mn2+ [extracellular space] → H+ [cytosol] + Mn2+ [cytosol] | several | - | SEVCU105_RS04980 | -
Menaquinone 7 secretion | Menaquinone 7 [cytosol] → Menaquinone 7 [extracellular space] | several | - | - | -
Nicotinic acid transport by proton symport reversible | H+ [cytosol] + Nicotinate [cytosol] ⇌ H+ [extracellular space] + Nicotinate [extracellular space] | several | - | - | -
sodium transport out via proton antiport | H+ [extracellular space] + Sodium [cytosol] → H+ [cytosol] + Sodium [extracellular space] | several | - | SEVCU105_RS09450 or (SEVCU105_RS02450 or SEVCU105_RS06530) or ((SEVCU105_RS06530 or SEVCU105_RS02450) and (SEVCU105_RS10310 or nhaC)) | -
Transport of Ammonium ion | Ammonium [extracellular space] ⇌ Ammonium [cytosol] | several | 3.2.1.18 | - | -
nitrate transport in via nitrite antiport | Nitrite [cytosol] + Nitrate [extracellular space] → Nitrite [extracellular space] + Nitrate [cytosol] | several | - | 904328.3.128_11.peg | -
O2 transport in via diffusion | O2 [extracellular space] → O2 [cytosol] | several | - | - | -
Oxalate secretion by diffusion | oxalate(2-) [cytosol] → oxalate(2-) [extracellular space] | several | - | - | -
phosphate transport via ABC system | ATP [cytosol] + H2O [cytosol] + phosphate [extracellular space] → ADP [cytosol] + H+ [cytosol] + 2 phosphate [cytosol] | several | 3.6.3.27 | SEVCU105_RS02080 and SEVCU105_RS02085 and SEVCU105_RS02095 and SEVCU105_RS02090 | -
Transport of Orthophosphate | H+ [extracellular space] + phosphate [extracellular space] ⇌ H+ [cytosol] + phosphate [cytosol] | several | 3.2.1.18 | SEVCU105_RS02320 | -
Pantothenate sodium symporter | Sodium [extracellular space] + (R)-Pantothenate [extracellular space] → Sodium [cytosol] + (R)-Pantothenate [cytosol] | several | - | 904328.3.608_1.peg | -
Diphosphate export via proton symport | H+ [cytosol] + Diphosphate [cytosol] → H+ [extracellular space] + Diphosphate [extracellular space] | several | - | SEVCU105_RS02320 | -
proline transporter | Sodium [extracellular space] + L-proline [extracellular space] ⇌ Sodium [cytosol] + L-proline [cytosol] | several | - | SEVCU105_RS07580 | -
Putrescine-ABC transport | ATP [cytosol] + H2O [cytosol] + Putrescine [extracellular space] → ADP [cytosol] + H+ [cytosol] + phosphate [cytosol] + Putrescine [cytosol] | several | 3.6.3.31 | unknown gene and SEVCU105_RS04960 and SEVCU105_RS04950 and SEVCU105_RS04955 and unknown gene and SEVCU105_RS04965 and unknown gene | -
Pyridoxal transport via ECF transporter | ATP [cytosol] + H2O [cytosol] + Pyridoxal [extracellular space] → ADP [cytosol] + H+ [cytosol] + phosphate [cytosol] + Pyridoxal [cytosol] | several | - | - | -
riboflavin transport in via proton symport reversible | H+ [extracellular space] + Riboflavin [extracellular space] ⇌ H+ [cytosol] + Riboflavin [cytosol] | several | - | SEVCU105_RS01605 | -
Riboflavin Transport (ATP Dependent) | ATP [cytosol] + H2O [cytosol] + Riboflavin [extracellular space] → ADP [cytosol] + H+ [cytosol] + phosphate [cytosol] + Riboflavin [cytosol] | several | - | 904328.3.1835.peg | -
salicin transport via PEP:Pyr PTS | Phosphoenolpyruvate [cytosol] + Salicin [extracellular space] → Pyruvate [cytosol] + Salicin 6-phosphate [cytosol] | several | - | unknown genes and SEVCU105_RS04875 | -
D sorbitol transport via PEPPyr PTS | Phosphoenolpyruvate [cytosol] + D-glucitol [extracellular space] → Pyruvate [cytosol] + D-Sorbitol 6-phosphate [cytosol] | several | - | unknown genes and SEVCU105_RS04875 | -
L-serine reversible transport via proton symport | H+ [extracellular space] + L-serine [extracellular space] ⇌ H+ [cytosol] + L-serine [cytosol] | several | - | SEVCU105_RS09730 or EQW00_RS02040 or WP_001830761.1 or SEVCU105_RS08080 or SEVCU105_RS05990 | -
Siroheme transport via ABC system | ATP [cytosol] + H2O [cytosol] + Siroheme [extracellular space] → ADP [cytosol] + H+ [cytosol] + phosphate [cytosol] + Siroheme [cytosol] | several | - | - | -
sulfate transport in via proton symport | H+ [extracellular space] + sulfate [extracellular space] ⇌ H+ [cytosol] + sulfate [cytosol] | several | - | - | -
spermidine transport via ABC system | ATP [cytosol] + H2O [cytosol] + Spermidine [extracellular space] → ADP [cytosol] + H+ [cytosol] + phosphate [cytosol] + Spermidine [cytosol] | several | 3.6.3.31 | SEVCU105_RS04950 and SEVCU105_RS04960 and unknown genes and SEVCU105_RS04965 and SEVCU105_RS04955 and unknown gene | -
succinate transport via proton symport | H+ [extracellular space] + Succinate [extracellular space] ⇌ H+ [cytosol] + Succinate [cytosol] | several | - | - | -
sucrose transport via PEP:Pyr PTS | Phosphoenolpyruvate [cytosol] + Sucrose [extracellular space] → Pyruvate [cytosol] + Sucrose 6-phosphate [cytosol] | several | 2.7.1.69 | SEVCU105_RS09935 and SEVCU105_RS04875 and SEVCU105_RS09935 and unknown gene | -
Thymidine Transport in via Proton Symport Reversible | H+ [extracellular space] + Thymidine [extracellular space] ⇌ H+ [cytosol] + Thymidine [cytosol] | several | - | SEVCU105_RS05010 | -
thiamine transport via ABC system | ATP [cytosol] + H2O [cytosol] + Thiamin [extracellular space] → ADP [cytosol] + H+ [cytosol] + phosphate [cytosol] + Thiamin [cytosol] | several | - | 904328.3.1477_23.peg | -
Thiamine Transport in via Proton Antiport | H+ [cytosol] + Thiamin [extracellular space] ⇌ H+ [extracellular space] + Thiamin [cytosol] | several | - | SEVCU105_RS07000 | -
L-threonine reversible transport via proton symport | H+ [extracellular space] + L-threonine [extracellular space] ⇌ H+ [cytosol] + L-threonine [cytosol] | several | - | - | -
trehalose transport via PEP:Pyr PTS | Phosphoenolpyruvate [cytosol] + Trehalose [extracellular space] → Pyruvate [cytosol] + alpha,alpha-Trehalose 6-phosphate [cytosol] | several | 2.7.1.69 | SEVCU105_RS04875 and unknown genes | -
uracil transport in via proton symport | H+ [extracellular space] + uracil [extracellular space] → H+ [cytosol] + uracil [cytosol] | several | - | SEVCU105_RS07000 or (SEVCU105_RS08420 or EQW00_RS08245) | -
Urea Transport via Facilitate Diffusion | Urea [extracellular space] ⇌ Urea [cytosol] | several | - | SEVCU105_RS03435 | -
Uridine Transport in via Proton Symport Reversible | H+ [extracellular space] + Uridine [extracellular space] ⇌ H+ [cytosol] + Uridine [cytosol] | several | - | SEVCU105_RS05010 | -
L-valine reversible transport via proton symport | H+ [extracellular space] + L-valine [extracellular space] ⇌ H+ [cytosol] + L-valine [cytosol] | several | - | SEVCU105_RS02365 or SEVCU105_RS01985 or SEVCU105_RS03155 | -
L-Valine Transport in via Sodium Symport | Sodium [extracellular space] + L-valine [extracellular space] → Sodium [cytosol] + L-valine [cytosol] | several | - | 904328.3.1509_27.peg or 904328.3.1758_27.peg | -
xanthine transport in via proton symport | H+ [extracellular space] + Xanthine [extracellular space] → H+ [cytosol] + Xanthine [cytosol] | several | - | 904328.3.2162.peg | -
zinc transport via ABC system | ATP [cytosol] + H2O [cytosol] + Zinc [extracellular space] → ADP [cytosol] + H+ [cytosol] + phosphate [cytosol] + Zinc [cytosol] | several | 3.6.3.5 | SEVCU105_RS01300 and SEVCU105_RS01305 and (SEVCU105_RS09435 or SEVCU105_RS03065) | -
Major Facilitator (Mfs) Tcdb:2.A.18.6.3 | L-glutamate [extracellular space] + Sodium [extracellular space] → L-glutamate [cytosol] + Sodium [cytosol] | several | - | SEVCU105_RS10095 or gltS | -
Y+Lat2 Utilized Transport | L-arginine [extracellular space] + Ornithine [cytosol] ⇌ L-arginine [cytosol] + Ornithine [extracellular space] | several | - | 904328.3.1499.peg or 904328.3.757.peg | -
Major Facilitator(MFS) TCDB:2.A.1.14.6 | Chloride [extracellular space] ⇌ Chloride [cytosol] | several | - | - | -
Copper transport via ABC system | ATP [cytosol] + Cu2+ [extracellular space] + H2O [cytosol] → ADP [cytosol] + Cu2+ [cytosol] + H+ [cytosol] + phosphate [cytosol] | several | 3.6.3.4 | SEVCU105_RS09210 | -
Copper export via ATPase | ATP [cytosol] + Cu2+ [cytosol] + H2O [cytosol] → ADP [cytosol] + Cu2+ [extracellular space] + H+ [cytosol] + phosphate [cytosol] | several | 3.6.3, 3.6.3.4 | SEVCU105_RS09210 | -
potassium transport via uniport reversible (facilitated diffusion) | potassium [extracellular space] ⇌ potassium [cytosol] | several | - | - | -
potassium proton antiporter irreversible | H+ [extracellular space] + potassium [cytosol] → H+ [cytosol] + potassium [extracellular space] | several | - | SEVCU105_RS04895 | -
ammonium transport out via K+ antiport | potassium [cytosol] + Ammonium [extracellular space] → potassium [extracellular space] + Ammonium [cytosol] | several | - | SEVCU105_RS07245 | -
magnesium transport via ABC system | ATP [cytosol] + H2O [cytosol] + magnesium [extracellular space] → ADP [cytosol] + H+ [cytosol] + magnesium [cytosol] + phosphate [cytosol] | several | 3.6.3.2 | - | -
magnesium transport in/out via permease (no H+) | magnesium [cytosol] ⇌ magnesium [extracellular space] | several | - | WP_001829287.1 or (SEVCU105_RS10085 or SEVCU105_RS09940) | -
D-ribose transport out via ABC system | ATP [cytosol] + H2O [cytosol] + D-ribose [cytosol] → ADP [cytosol] + H+ [cytosol] + phosphate [cytosol] + D-ribose [extracellular space] | several | - | SEVCU105_RS09360 and unknown genes | -
D-ribose transport via ABC system | ATP [cytosol] + H2O [cytosol] + D-ribose [extracellular space] → ADP [cytosol] + H+ [cytosol] + phosphate [cytosol] + D-ribose [cytosol] | several | 3.6.3.17 | unknown genes and SEVCU105_RS09360) or SEVCU105_RS09355 | -

Subsystem: Transport, extracellular